Dioxin degradation in Desulfovibrio desulfuricans ND132
Subsystem of Path2Models BMID000000140396, a genome-scale metabolic model of Desulfovibrio desulfuricans ND132. It holds 2 reactions and 5 genes.
The model assigns no subsystems; reactions are grouped by the KEGG pathway of their KEGG reaction, so a group may be only a fragment of its pathway. Arrows are two-way because the pipeline did not curate directions.

1. acetaldehyde:NAD+ oxidoreductase (CoA-acetylating) (MNXR353_i), EC 1.2.1.10
   H(+) + NADH(2-) + acetyl-CoA(4-) ⇌ CoA + acetaldehyde + NAD(+)  (intracellular)
   Genes: MetaCyc_GH21_1072_MONOMER or MetaCyc_GH21_1216_MONOMER or MetaCyc_GH21_2841_MONOMER or MetaCyc_GH21_3506_MONOMER

2. R03966 (MNXR59574_i), EC 5.3.2.-, 5.3.2.6
   (3E)-2-oxohex-3-enedioate ⇌ (3E)-2-oxohex-3-enedioate  (intracellular)
   Genes: DND132_3164